blankName (saracardoso/Metabolic_Models): Acyl-CoA hydrolysis
Organism: Homo sapiens
62 reactions and 8 genes.

- H2O + propanoyl-CoA -> CoA + H+ + propanoate in the cytosol. MAR00154 (EC 3.1.2.2), encoded by ACOT7 or ACOT2 or ACOT9 or BAAT or ACOT4 or ACOT1 or ACOT6. PMID 11013297, 11013297. Rhea 40104, 40103.
- H2O + lauroyl-CoA -> CoA + H+ + lauric acid in the cytosol. MAR00189 (EC 3.1.2.2), encoded by ACOT7 or ACOT2 or BAAT or ACOT4 or ACOT1 or ACOT6.
- H2O + tridecanoyl-CoA -> CoA + H+ + tridecylic acid in the cytosol. MAR00193 (EC 3.1.2.2), encoded by ACOT7 or ACOT2 or BAAT or ACOT4 or ACOT1 or ACOT6. Closed in the default model.
- H2O + myristoyl-CoA -> CoA + H+ + myristic acid in the cytosol. MAR00197 (EC 3.1.2.2), encoded by ACOT7 or ACOT2 or BAAT or ACOT4 or ACOT1 or ACOT6. Closed in the default model.
- (9E)-tetradecenoyl-CoA + H2O -> (9E)-tetradecenoic acid + CoA + H+ in the cytosol. MAR00201 (EC 3.1.2.2), encoded by ACOT7 or ACOT2 or BAAT or ACOT4 or ACOT1 or ACOT6. Closed in the default model.
- (7Z)-tetradecenoyl-CoA + H2O -> (7Z)-tetradecenoic acid + CoA + H+ in the cytosol. MAR00206 (EC 3.1.2.2), encoded by ACOT7 or ACOT2 or BAAT or ACOT4 or ACOT1 or ACOT6. Closed in the default model.
- 5-tetradecenoyl-CoA + H2O -> CoA + H+ + physeteric acid in the cytosol. MAR00210 (EC 3.1.2.2), encoded by ACOT7 or ACOT2 or BAAT or ACOT4 or ACOT1 or ACOT6.
- H2O + pentadecanoyl-CoA -> CoA + H+ + pentadecylic acid in the cytosol. MAR00214 (EC 3.1.2.2), encoded by ACOT7 or ACOT2 or BAAT or ACOT4 or ACOT1 or ACOT6. Closed in the default model.
- H2O + palmitoyl-CoA -> CoA + H+ + palmitate in the cytosol. MAR00223 (EC 3.1.2.2), encoded by ACOT7 or ACOT2 or BAAT or ACOT4 or ACOT1 or ACOT6. KEGG R01274. Closed in the default model.
- H2O + palmitoleoyl-CoA -> CoA + H+ + palmitolate in the cytosol. MAR00230 (EC 3.1.2.2), encoded by ACOT7 or ACOT2 or BAAT or ACOT4 or ACOT1 or ACOT6. Closed in the default model.
- 7-hexadecenoyl-CoA + H2O -> 7-palmitoleic acid + CoA + H+ in the cytosol. MAR00234 (EC 3.1.2.2), encoded by ACOT7 or ACOT2 or BAAT or ACOT4 or ACOT1 or ACOT6. Closed in the default model.
- H2O + heptadecanoyl-CoA -> CoA + H+ + margaric acid in the cytosol. MAR00238 (EC 3.1.2.2), encoded by ACOT7 or ACOT2 or BAAT or ACOT4 or ACOT1 or ACOT6. Closed in the default model.
- (10Z)-heptadecenoyl-CoA + H2O -> (10Z)-heptadecenoic acid + CoA + H+ in the cytosol. MAR00242 (EC 3.1.2.2), encoded by ACOT7 or ACOT2 or BAAT or ACOT4 or ACOT1 or ACOT6. Closed in the default model.
- 9-heptadecenoyl-CoA + H2O -> 9-heptadecylenic acid + CoA + H+ in the cytosol. MAR00246 (EC 3.1.2.2), encoded by ACOT7 or ACOT2 or BAAT or ACOT4 or ACOT1 or ACOT6. Closed in the default model.
- H2O + stearoyl-CoA -> CoA + H+ + stearate in the cytosol. MAR00250 (EC 3.1.2.2), encoded by ACOT7 or ACOT2 or BAAT or ACOT4 or ACOT1 or ACOT6. PMID 10092594, 9153233, 16103133, 16940157, 16103133, 16940157, 10578051, 16103133, 16940157, 16103133, 16940157, 16103133, 16940157, 16940157. KEGG R08174; MetaNetX MNXR99133. Closed in the default model.
- (13Z)-octadecenoyl-CoA + H2O -> (13Z)-octadecenoic acid + CoA + H+ in the cytosol. MAR00256 (EC 3.1.2.2), encoded by ACOT7 or ACOT2 or BAAT or ACOT4 or ACOT1 or ACOT6. Closed in the default model.
- cis-vaccenoyl-CoA + H2O -> cis-vaccenic acid + CoA + H+ in the cytosol. MAR00260 (EC 3.1.2.2), encoded by ACOT7 or ACOT2 or BAAT or ACOT4 or ACOT1 or ACOT6. Closed in the default model.
- H2O + oleoyl-CoA -> CoA + H+ + oleate in the cytosol. MAR00264 (EC 3.1.2.2), encoded by ACOT7 or ACOT2 or BAAT or ACOT4 or ACOT1 or ACOT6. MetaNetX MNXR99134. Closed in the default model.
- (9E)-octadecenoyl-CoA + H2O -> CoA + elaidate + H+ in the cytosol. MAR00268 (EC 3.1.2.2), encoded by ACOT7 or ACOT2 or BAAT or ACOT4 or ACOT1 or ACOT6. Closed in the default model.
- (7Z)-octadecenoyl-CoA + H2O -> (7Z)-octadecenoic acid + CoA + H+ in the cytosol. MAR00272 (EC 3.1.2.2), encoded by ACOT7 or ACOT2 or BAAT or ACOT4 or ACOT1 or ACOT6. Closed in the default model.
- (6Z,9Z)-octadecadienoyl-CoA + H2O -> (6Z,9Z)-octadecadienoic acid + CoA + H+ in the cytosol. MAR00276 (EC 3.1.2.2), encoded by ACOT7 or ACOT2 or BAAT or ACOT4 or ACOT1 or ACOT6. Closed in the default model.
- H2O + nonadecanoyl-CoA -> CoA + H+ + nonadecylic acid in the cytosol. MAR00280 (EC 3.1.2.2), encoded by ACOT7 or ACOT2 or BAAT or ACOT4 or ACOT1 or ACOT6. Closed in the default model.
- eicosanoyl-CoA + H2O -> CoA + eicosanoate + H+ in the cytosol. MAR00284 (EC 3.1.2.2), encoded by ACOT7 or ACOT2 or BAAT or ACOT4 or ACOT1 or ACOT6. PMID 10092594, 9153233, 16103133, 16940157, 16103133, 16940157, 10578051, 16103133, 16940157, 16103133, 16940157, 16103133, 16940157, 16940157. Rhea 40148, 40147; KEGG R08175; MetaNetX MNXR103462. Closed in the default model.
- (13Z)-eicosenoyl-CoA + H2O -> (13Z)-eicosenoic acid + CoA + H+ in the cytosol. MAR00290 (EC 3.1.2.2), encoded by ACOT7 or ACOT2 or BAAT or ACOT4 or ACOT1 or ACOT6. Closed in the default model.
- (11Z)-eicosenoyl-CoA + H2O -> cis-gondoic acid + CoA + H+ in the cytosol. MAR00294 (EC 3.1.2.2), encoded by ACOT7 or ACOT2 or BAAT or ACOT4 or ACOT1 or ACOT6. KEGG R08186; MetaNetX MNXR103844. Closed in the default model.
- 9-eicosenoyl-CoA + H2O -> 9-eicosenoic acid + CoA + H+ in the cytosol. MAR00298 (EC 3.1.2.2), encoded by ACOT7 or ACOT2 or BAAT or ACOT4 or ACOT1 or ACOT6. Closed in the default model.
- (8Z,11Z)-eicosadienoyl-CoA + H2O -> 8,11-eicosadienoic acid + CoA + H+ in the cytosol. MAR00302 (EC 3.1.2.2), encoded by ACOT7 or ACOT2 or BAAT or ACOT4 or ACOT1 or ACOT6. Closed in the default model.
- (5Z,8Z,11Z)-eicosatrienoyl-CoA + H2O -> CoA + H+ + mead acid in the cytosol. MAR00306 (EC 3.1.2.2), encoded by ACOT7 or ACOT2 or BAAT or ACOT4 or ACOT1 or ACOT6. Closed in the default model.
- H2O + heneicosanoyl-CoA -> CoA + H+ + henicosanoic acid in the cytosol. MAR00310 (EC 3.1.2.2), encoded by ACOT7 or ACOT2 or BAAT or ACOT4 or ACOT1 or ACOT6. Closed in the default model.
- docosanoyl-CoA + H2O -> behenic acid + CoA + H+ in the cytosol. MAR00314 (EC 3.1.2.2), encoded by ACOT7 or ACOT2 or BAAT or ACOT4 or ACOT1 or ACOT6. PMID 10092594, 9153233, 16103133, 16940157, 16103133, 16940157, 10578051, 16103133, 16940157, 16103133, 16940157, 16103133, 16940157, 16940157. KEGG R08184; MetaNetX MNXR103463. Closed in the default model.
- (13Z)-docosenoyl-CoA + H2O -> cis-erucic acid + CoA + H+ in the cytosol. MAR00320 (EC 3.1.2.2), encoded by ACOT7 or ACOT2 or BAAT or ACOT4 or ACOT1 or ACOT6. KEGG R08187; MetaNetX MNXR103845. Closed in the default model.
- (11Z)-docosenoyl-CoA + H2O -> cis-cetoleic acid + CoA + H+ in the cytosol. MAR00324 (EC 3.1.2.2), encoded by ACOT7 or ACOT2 or BAAT or ACOT4 or ACOT1 or ACOT6. Closed in the default model.
- H2O + tricosanoyl-CoA -> CoA + H+ + tricosanoic acid in the cytosol. MAR00328 (EC 3.1.2.2), encoded by ACOT7 or ACOT2 or BAAT or ACOT4 or ACOT1 or ACOT6. Closed in the default model.
- H2O + tetracosanoyl-CoA -> CoA + H+ + lignocerate in the cytosol. MAR00332 (EC 3.1.2.2), encoded by ACOT7 or ACOT2 or BAAT or ACOT4 or ACOT1 or ACOT6. PMID 10092594, 9153233, 16103133, 16940157, 16103133, 16940157, 10578051, 16103133, 16940157, 16103133, 16940157, 16103133, 16940157, 16940157. KEGG R08185; MetaNetX MNXR103464, MNXR111757. Closed in the default model.
- (15Z)-tetracosenoyl-CoA + H2O -> CoA + H+ + nervonic acid in the cytosol. MAR00338 (EC 3.1.2.2), encoded by ACOT7 or ACOT2 or BAAT or ACOT4 or ACOT1 or ACOT6. KEGG R08188; MetaNetX MNXR103843. Closed in the default model.
- H2O + hexacosanoyl-CoA -> cerotic acid + CoA + H+ in the cytosol. MAR00342 (EC 3.1.2.2), encoded by ACOT7 or ACOT2 or BAAT or ACOT4 or ACOT1 or ACOT6. Closed in the default model.
- H2O + hexacosenoyl-CoA -> CoA + H+ + ximenic acid in the cytosol. MAR00346 (EC 3.1.2.2), encoded by ACOT7 or ACOT2 or BAAT or ACOT4 or ACOT1 or ACOT6. Closed in the default model.
- H2O + linolenoyl-CoA -> CoA + H+ + linolenate in the cytosol. MAR00350 (EC 3.1.2.2), encoded by ACOT7 or ACOT2 or BAAT or ACOT4 or ACOT1 or ACOT6. KEGG R08178. Closed in the default model.
- (6Z,9Z,12Z,15Z)-octadecatetraenoyl-CoA + H2O -> CoA + H+ + stearidonic acid in the cytosol. MAR00354 (EC 3.1.2.2), encoded by ACOT7 or ACOT2 or BAAT or ACOT4 or ACOT1 or ACOT6. Closed in the default model.
- (8Z,11Z,14Z,17Z)-eicosatetraenoyl-CoA + H2O -> CoA + H+ + omega-3-arachidonic acid in the cytosol. MAR00358 (EC 3.1.2.2), encoded by ACOT7 or ACOT2 or BAAT or ACOT4 or ACOT1 or ACOT6. Closed in the default model.
- (5Z,8Z,11Z,14Z,17Z)-eicosapentaenoyl-CoA + H2O -> CoA + EPA + H+ in the cytosol. MAR00362 (EC 3.1.2.2), encoded by ACOT7 or ACOT2 or BAAT or ACOT4 or ACOT1 or ACOT6. KEGG R08179. Closed in the default model.
- (7Z,10Z,13Z,16Z,19Z)-docosapentaenoyl-CoA + H2O -> CoA + DPA + H+ in the cytosol. MAR00366 (EC 3.1.2.2), encoded by ACOT7 or ACOT2 or BAAT or ACOT4 or ACOT1 or ACOT6. KEGG R08189. Closed in the default model.
- (9Z,12Z,15Z,18Z,21Z)-tetracosapentaenoyl-CoA + H2O -> (9Z,12Z,15Z,18Z,21Z)-TPA + CoA + H+ in the cytosol. MAR00370 (EC 3.1.2.2), encoded by ACOT7 or ACOT2 or BAAT or ACOT4 or ACOT1 or ACOT6. Closed in the default model.
- (6Z,9Z,12Z,15Z,18Z,21Z)-tetracosahexaenoyl-CoA + H2O -> (6Z,9Z,12Z,15Z,18Z,21Z)-THA + CoA + H+ in the cytosol. MAR00374 (EC 3.1.2.2), encoded by ACOT7 or ACOT2 or BAAT or ACOT4 or ACOT1 or ACOT6. Closed in the default model.
- (4Z,7Z,10Z,13Z,16Z,19Z)-docosahexaenoyl-CoA + H2O -> CoA + DHA + H+ in the cytosol. MAR00378 (EC 3.1.2.2), encoded by ACOT7 or ACOT2 or BAAT or ACOT4 or ACOT1 or ACOT6. KEGG R08180. Closed in the default model.
- (11Z,14Z,17Z)-eicosatrienoyl-CoA + H2O -> (11Z,14Z,17Z)-eicosatrienoic acid + CoA + H+ in the cytosol. MAR00382 (EC 3.1.2.2), encoded by ACOT7 or ACOT2 or BAAT or ACOT4 or ACOT1 or ACOT6. KEGG R08192. Closed in the default model.
- 13,16,19-docosatrienoyl-CoA + H2O -> 13,16,19-docosatrienoic acid + CoA + H+ in the cytosol. MAR00386 (EC 3.1.2.2), encoded by ACOT7 or ACOT2 or BAAT or ACOT4 or ACOT1 or ACOT6. Closed in the default model.
- 10,13,16,19-docosatetraenoyl-CoA + H2O -> 10,13,16,19-docosatetraenoic acid + CoA + H+ in the cytosol. MAR00390 (EC 3.1.2.2), encoded by ACOT7 or ACOT2 or BAAT or ACOT4 or ACOT1 or ACOT6. Closed in the default model.
- 12,15,18,21-tetracosatetraenoyl-CoA + H2O -> 12,15,18,21-tetracosatetraenoic acid + CoA + H+ in the cytosol. MAR00394 (EC 3.1.2.2), encoded by ACOT7 or ACOT2 or BAAT or ACOT4 or ACOT1 or ACOT6. Closed in the default model.
- H2O + linoleoyl-CoA -> CoA + H+ + linoleate in the cytosol. MAR00398 (EC 3.1.2.2), encoded by ACOT7 or ACOT2 or BAAT or ACOT4 or ACOT1 or ACOT6. KEGG R08177. Closed in the default model.
- gamma-linolenoyl-CoA + H2O -> CoA + gamma-linolenate + H+ in the cytosol. MAR00402 (EC 3.1.2.2), encoded by ACOT7 or ACOT2 or BAAT or ACOT4 or ACOT1 or ACOT6. KEGG R08181. Closed in the default model.
- dihomo-gamma-linolenoyl-CoA + H2O -> CoA + dihomo-gamma-linolenate + H+ in the cytosol. MAR00406 (EC 3.1.2.2), encoded by ACOT7 or ACOT2 or BAAT or ACOT4 or ACOT1 or ACOT6. KEGG R08182. Closed in the default model.
- arachidonyl-CoA + H2O -> arachidonate + CoA + H+ in the cytosol. MAR00410 (EC 3.1.2.2), encoded by ACOT7 or ACOT2 or BAAT or ACOT4 or ACOT1 or ACOT6. KEGG R08183. Closed in the default model.
- (7Z,10Z,13Z,16Z)-docosatetraenoyl-CoA + H2O -> adrenic acid + CoA + H+ in the cytosol. MAR00414 (EC 3.1.2.2), encoded by ACOT7 or ACOT2 or BAAT or ACOT4 or ACOT1 or ACOT6. KEGG R08191. Closed in the default model.
- (9Z,12Z,15Z,18Z)-tetracosatetraenoyl-CoA + H2O -> (9Z,12Z,15Z,18Z)-TTA + CoA + H+ in the cytosol. MAR00418 (EC 3.1.2.2), encoded by ACOT7 or ACOT2 or BAAT or ACOT4 or ACOT1 or ACOT6. Closed in the default model.
- (6Z,9Z,12Z,15Z,18Z)-tetracosapentaenoyl-CoA + H2O -> (6Z,9Z,12Z,15Z,18Z)-TPA + CoA + H+ in the cytosol. MAR00422 (EC 3.1.2.2), encoded by ACOT7 or ACOT2 or BAAT or ACOT4 or ACOT1 or ACOT6. Closed in the default model.
- (4Z,7Z,10Z,13Z,16Z)-docosapentaenoyl-CoA + H2O -> (4Z,7Z,10Z,13Z,16Z)-DPA + CoA + H+ in the cytosol. MAR00426 (EC 3.1.2.2), encoded by ACOT7 or ACOT2 or BAAT or ACOT4 or ACOT1 or ACOT6. Closed in the default model.
- (11Z,14Z)-eicosadienoyl-CoA + H2O -> (11Z,14Z)-eicosadienoic acid + CoA + H+ in the cytosol. MAR00430 (EC 3.1.2.2), encoded by ACOT7 or ACOT2 or BAAT or ACOT4 or ACOT1 or ACOT6. KEGG R08190. Closed in the default model.
- (13Z,16Z)-docosadienoyl-CoA + H2O -> (13Z,16Z)-docosadienoic acid + CoA + H+ in the cytosol. MAR00434 (EC 3.1.2.2), encoded by ACOT7 or ACOT2 or BAAT or ACOT4 or ACOT1 or ACOT6. KEGG R08273. Closed in the default model.
- 10,13,16-docosatrienoyl-CoA + H2O -> 10,13,16-docosatriynoic acid + CoA + H+ in the cytosol. MAR00438 (EC 3.1.2.2), encoded by ACOT7 or ACOT2 or BAAT or ACOT4 or ACOT1 or ACOT6. Closed in the default model.
- acetyl-CoA + H2O -> acetate + CoA + H+ in the peroxisome. MAR03475 (EC 3.1.2.27), encoded by ACOT8. PMID 10092594, 16756494. Rhea 20290, 20289; KEGG R00227; MetaNetX MNXR95363.
- formyl-CoA + H2O -> CoA + formate + H+ in the cytosol. MAR03477, no gene assigned. PMID 9166898. Rhea 19742, 19741; KEGG R00521; MetaNetX MNXR99473.

Genes: ACOT7, ACOT2, ACOT9, BAAT, ACOT4, ACOT1, ACOT6, ACOT8